pyruvate decarboxylation to acetyl CoA in Haemophilus haemolyticus
Subsystem of Generated by homology with MetaCyc database (JunGeng/Microbiota-D3), a genome-scale metabolic model of Haemophilus haemolyticus. It holds 3 reactions and 4 genes.

1. dihydrolipoamide dehydrogenase;lipoate acetyltransferase N6-(dihydrolipoyl)lysine:NAD+ oxidoreductase;dihydrolipoyl dehydrogenase (RXN0-1132), EC 1.8.1.4
   NAD+ + Pyruvate-dehydrogenase-dihydrolipoate → NADH + H+ + Pyruvate-dehydrogenase-lipoate  (system)
   Genes: WP_001031935.1 or WP_005646505.1
   Evidence: PMID 13767908, 13471525, 16746974, 10966480

2. pyruvate dehydrogenase;pyruvate dehydrogenase (lipoamide);pyruvate:[dihydrolipoyllysine-residue acetyltransferase]-lipoyllysine 2-oxidoreductase (RXN0-1134), EC 1.2.4.1
   H+ + pyruvate + Pyruvate-dehydrogenase-lipoate → CO2 + Pyruvate-dehydrogenase-acetylDHlipoyl  (system)
   Genes: WP_005646501.1

3. dihydrolipoyllysine-residue acetyltransferase;dihydrolipoamide acetyltransferase;lipoate acetyltransferase (RXN0-1133), EC 2.3.1.12
   CoA + Pyruvate-dehydrogenase-acetylDHlipoyl → acetyl-CoA + Pyruvate-dehydrogenase-dihydrolipoate  (system)
   Genes: WP_005646575.1

Genes: WP_001031935.1, WP_005646505.1, WP_005646575.1, WP_005646501.1